Reactions with no subsystem in Bifidobacterium adolescentis (strain ATCC 15703 / DSM 20083 / NCTC 11814 / E194a) (part 1 of 3)
Subsystem of Path2Models BMID000000141981, a genome-scale metabolic model of Bifidobacterium adolescentis (strain ATCC 15703 / DSM 20083 / NCTC 11814 / E194a). It holds 485 reactions and 245 genes.

1. O3-acetyl-L-serine:thiosulfate 2-amino-2-carboxyethyltransferase (reducing, L-cysteine-forming), EC 2.5.1.47, 2.5.1.49, 4.2.99.8
   H(+) + thioredoxin + trioxidosulfanidosulfate(1-) + O-acetyl-L-serine zwitterion <-> thioredoxin disulfide + acetate + L-cysteine zwitterion + HSO(3)(-)  (intracellular)
   Genes: BAD_RS02235 [BAD_0421] or BAD_RS03185 [BAD_0598]

2. citrate oxaloacetate-lyase (forming acetate from the pro-S carboxymethyl group of citrate), EC 4.1.3.6
   citrate <-> acetate + oxaloacetate  (intracellular)
   Genes: BAD_RS02445 [BAD_0460]

3. O-acetyl-L-homoserine:methanethiol 3-amino-3-carboxypropyltransferase, EC 2.5.1.49, 4.2.99.10
   H(+) + acetate + L-methionine zwitterion <-> methanethiol + O-acetyl-L-homoserine zwitterion  (intracellular)
   Genes: MetaCyc_GHPT_444_MONOMER or MetaCyc_GHPT_630_MONOMER

4. RXN-14007
   1-methylthio-xylulose 5-phosphate: C6H11O7PS + 2 H(+) <-> 1-deoxy-D-xylulose 5-phosphate(2-) + methanethiol  (intracellular)

5. R07464
   4-methyl-5-(2-phosphonatooxyethyl)thiazole(2-) <-> C15815 + 1-deoxy-D-xylulose 5-phosphate(2-) + L-tyrosine zwitterion  (intracellular)
   Genes: BAD_RS00470 [BAD_0089]

6. R07465
   2-iminoacetate + C15815 + L-tyrosine zwitterion <-> 4-methyl-5-(2-phosphonatooxyethyl)thiazole(2-)  (intracellular)
   Genes: BAD_RS00470 [BAD_0089]

7. R07462, EC 2.7.7.73
   C15814 <-> C15815  (intracellular)
   Genes: thiF [BAD_0090]

8. MNXR24802_i, EC 2.8.1.10
   2-iminoacetate + 1-deoxy-D-xylulose 5-phosphate(2-) + a thiocarboxy-adenylated-[ThiS-Protein] <-> a ThiS sulfur-carrier protein + 2 H2O + (R,Z)- 2-(2-carboxy-4-methylthiazol-5(2H)-ylidene)ethyl phosphate  (intracellular)
   Genes: MetaCyc_GHPT_94_MONOMER

9. MNXR24017_i, EC 2.7.7.73
   diphosphate(3-) + a carboxy-adenylated-[ThiS sulfur-carrier protein] <-> a ThiS sulfur-carrier protein + ATP  (intracellular)

10. MNXR57578_i, EC 4.1.99.19
   2 H(+) + 2-iminoacetate + 5'-deoxyadenosine + L-methionine zwitterion + 4-methylphenol + an oxidized electron acceptor <-> S-adenosyl-L-methionine + AH2 + L-tyrosine zwitterion  (intracellular)

11. succinate:acceptor oxidoreductase, EC 1.3.99.1
   AH2 + fumarate(2-) <-> succinate(2-) + an oxidized electron acceptor  (intracellular)
   Genes: BAD_RS03155 [BAD_0592] or BAD_RS03160 [BAD_0593]

12. MNXR63289_i
   H(+) + 2-acetyllactate + an oxidized electron acceptor <-> CO(2) + butane-2,3-dione + AH2  (intracellular)

13. MNXR62680_i, EC 1.3.99.-
   AH2 + (2E)-3-[(3aS,4S,5R,7aS)-5-hydroxy-7a-methyl-1-oxo-octahydro-1H-inden-4-yl]prop-2-enoyl-CoA <-> 5-hydroxy-3-[(3aS,4S,5R,7aS)-7a-methyl-1,5-dioxo-octahydro-1H-inden-4-yl]propanoyl-CoA + an oxidized electron acceptor  (intracellular)

14. MNXR22342_i, EC 1.1.1.145
   H(+) + NADPH + 3-[(3aS,4S,7aS)-7a-methyl-1,5-dioxo-octahydro-1H-inden-4-yl]propanoyl-CoA <-> 5-hydroxy-3-[(3aS,4S,5R,7aS)-7a-methyl-1,5-dioxo-octahydro-1H-inden-4-yl]propanoyl-CoA + NADP(+)  (intracellular)

15. MNXR19616_i, EC 1.1.1.100
   H(+) + NADPH + a 3-oxoacyl-[acp] <-> NADP(+) + a (3R)-3-hydroxyacyl-[acyl-carrier protein]  (intracellular)
   Genes: MetaCyc_GHPT_982_MONOMER

16. MNXR19611_i, EC 4.2.1.59
   H2O + a trans-2-enoyl-[acyl-carrier protein] <-> a (3R)-3-hydroxyacyl-[acyl-carrier protein]  (intracellular)

17. MNXR24442_i, EC 1.1.1.100
   NADPH + a 3-oxo-behenoyl-[acp] <-> NADP(+) + a (R)-3-hydroxybehenoyl-[acp]  (intracellular)
   Genes: MetaCyc_GHPT_982_MONOMER

18. MNXR64024_i, EC 1.1.1.100
   H(+) + a cis,cis-delta5,23-3-oxo-C42:2-[acp] + NADPH <-> a cis,cis-delta5,23-3-hydroxyC42:2-[acp] + NADP(+)  (intracellular)
   Genes: MetaCyc_GHPT_982_MONOMER

19. MNXR64017_i, EC 1.1.1.100
   H(+) + a cis,cis-delta15,33-3-oxo-C52:2-[acp] + NADPH <-> a cis,cis-delta15,33-3-hydroxy C52:2-[acp] + NADP(+)  (intracellular)
   Genes: MetaCyc_GHPT_982_MONOMER

20. MNXR23932_i, EC 1.1.1.100
   H(+) + a 3-oxo-stearoyl-[acp] + NADPH <-> a (R)-3-hydroxystearoyl-[acp] + NADP(+)  (intracellular)

21. MNXR23933_i, EC 4.2.1.59
   a trans-octadec-2-enoyl-[acp] + H2O <-> a (R)-3-hydroxystearoyl-[acp]  (intracellular)

22. MNXR64080_i, EC 1.1.1.100
   H(+) + a cis-delta5-3-oxo-C24:1-[acp] + NADPH <-> a cis-delta5-3-hydroxyC24:1-[acp] + NADP(+)  (intracellular)

23. MNXR64056_i, EC 1.1.1.100
   H(+) + a cis,cis-delta7,25-3-oxo-C44:2-[acp] + NADPH <-> a cis,cis-delta7,25-3-hydroxyC44:2-[acp] + NADP(+)  (intracellular)
   Genes: MetaCyc_GHPT_982_MONOMER

24. MNXR62742_i, EC 1.1.1.100
   H(+) + NADPH + a 3-oxo-docosapentaenoyl [acp] <-> NADP(+) + 3R-hydroxy-docosapentaenoyl [acp]  (intracellular)

25. MNXR20969_i, EC 1.1.1.100
   H(+) + a 3-oxo-cis-Δ9-hexadecenoyl-[acp] + NADPH <-> a 3R-hydroxy cis Δ9-hexadecenoyl-[acp] + NADP(+)  (intracellular)

26. MNXR20970_i, EC 4.2.1.59
   a 3R-hydroxy cis Δ9-hexadecenoyl-[acp] <-> a trans-Δ3-cis-Δ9-hexadecenoyl-[acp] + H2O  (intracellular)

27. MNXR20971_i, EC 1.3.1.10
   H(+) + a trans-Δ3-cis-Δ9-hexadecenoyl-[acp] + NADPH <-> NADP(+) + a palmitoleoyl-[acp]  (intracellular)

28. MNXR37888_i, EC 3.1.2.14
   H2O + a palmitoleoyl-[acp] <-> H(+) + holo-[acyl-carrier protein] + palmitoleate  (intracellular)

29. MNXR37887_i, EC 3.1.2.14
   H2O + a palmitoyl-[acp] <-> H(+) + palmitate + holo-[acyl-carrier protein]  (intracellular)

30. MNXR37885_i, EC 2.3.1.41
   CO(2) + a 3-oxo-palmitoyl-[acp] + holo-[acyl-carrier protein] <-> a myristoyl-[acp] + a malonyl-[acp]  (intracellular)

31. MNXR23953_i, EC 1.3.1.9
   H(+) + NADH(2-) + a trans tetradec-2-enoyl-[acp] <-> a myristoyl-[acp] + NAD(+)  (intracellular)

32. pyruvate:NAD+ 2-oxidoreductase (CoA-acetylating), EC 1.2.1.-, 1.2.1.51, 1.2.4.1, 1.8.1.4, 2.3.1.12
   CoA + pyruvate + NAD(+) <-> NADH(2-) + CO(2) + acetyl-CoA(4-)  (intracellular)
   Genes: BAD_RS05050 [BAD_0945] or pflB [BAD_0992] or MetaCyc_GHPT_992_MONOMER

33. Acetyl-CoA:carbon-dioxide ligase (ADP-forming), EC 6.4.1.2
   acetyl-CoA(4-) + Carboxybiotin-carboxyl-carrier protein <-> malonyl-CoA(5-) + Holo-[carboxylase]  (intracellular)
   Genes: BAD_RS01350 [BAD_0254]

34. biotin-carboxyl-carrier-protein:carbon-dioxide ligase (ADP-forming), EC 6.3.4.14
   ATP + bicarbonate + Holo-[carboxylase] <-> Carboxybiotin-carboxyl-carrier protein + ADP + phosphate  (intracellular)
   Genes: BAD_RS01350 [BAD_0254]

35. MNXR61984_i, EC 2.3.3.10
   H2O + acetyl-CoA(4-) + acetoacetyl-CoA <-> H(+) + CoA + (3S)-3-hydroxy-3-methylglutaryl-CoA(5-)  (intracellular)
   Genes: MetaCyc_GHPT_1418_MONOMER

36. MNXR19372_i, EC 2.3.1.128
   CoA + a ribosomal protein-N-acetyl-L-alanine <-> acetyl-CoA(4-) + a ribosomal protein-L-alanine  (intracellular)
   Genes: MetaCyc_GHPT_903_MONOMER

37. MNXR63000_i
   H(+) + CoA + H2O + N-acetylglutaminylglutamine <-> acetyl-CoA(4-) + 2 L-glutamine zwitterion  (intracellular)

38. MNXR22346_i, EC 3.1.2.-
   H2O + 3-[(3aS,4S,5R,7aS)-5-hydroxy-7a-methyl-1-oxo-octahydro-1H-inden-4-yl]-3-oxopropanoyl-CoA <-> H(+) + 3-[(3aS,4S,5R,7aS)-5-hydroxy-7a-methyl-1-oxo-octahydro-1H-indene-4-carboxylate + acetyl-CoA(4-)  (intracellular)

39. MNXR24111_i, EC 2.3.1.12
   CoA + a [pyruvate dehydrogenase E2 protein] N6-S-acetyldihydrolipoyl-L-lysine <-> a [pyruvate dehydrogenase E2 protein] N6-dihydrolipoyl-L-lysine + acetyl-CoA(4-)  (intracellular)

40. MNXR24110_i, EC 1.8.1.4
   H(+) + NADH(2-) + a [pyruvate dehydrogenase E2 protein] N6-lipoyl-L-lysine <-> a [pyruvate dehydrogenase E2 protein] N6-dihydrolipoyl-L-lysine + NAD(+)  (intracellular)

41. 2-Oxoglutarate dehydrogenase complex, EC 1.2.1.52, 1.2.4.2, 1.8.1.4, 2.3.1.61
   CoA + 2-oxoglutarate + NAD(+) <-> NADH(2-) + CO(2) + succinyl-CoA(5-)  (intracellular)
   Genes: BAD_RS05050 [BAD_0945]

42. 2-oxoglutarate:[dihydrolipoyllysine-residue succinyltransferase]-lipoyllysine 2-oxidoreductase (decarboxylating, acceptor-succinylating), EC 1.2.4.2
   2 H(+) + 2-oxoglutarate + Enzyme N6-(lipoyl)lysine <-> CO(2) + [Dihydrolipoyllysine-residue succinyltransferase] S-succinyldihydrolipoyllysine  (intracellular)
   Genes: BAD_RS05050 [BAD_0945]

43. RXN-13158.c, EC 1.1.1.85
   NAD(+) + (2R,3S)-3-isopropylmalate(2-) <-> NADH(2-) + CO(2) + 4-methyl-2-oxopentanoate  (intracellular)
   Genes: BAD_RS07100 [BAD_1340] or MetaCyc_GHPT_1396_MONOMER

44. MNXR55224_i, EC 2.5.1.74
   H(+) + 1,4-dihydroxy-2-naphthoate + all-trans-Octaprenyl diphosphate <-> diphosphate(3-) + CO(2) + 2-demethylmenaquinol-8  (intracellular)
   Genes: MetaCyc_GHPT_396_MONOMER

45. MNXR63219_i
   H(+) + a 2(R)-hydroperoxy fatty acid <-> CO(2) + H2O + fatty aldehyde  (intracellular)

46. MNXR20389_i, EC 1.4.4.2
   glycine + a [glycine-cleavage complex H protein] N6-lipoyl-L-lysine <-> a [glycine-cleavage complex H protein] N6-aminomethyldihydrolipoyl-L-lysine + CO(2)  (intracellular)

47. MNXR20390_i, EC 2.1.2.10
   a [glycine-cleavage complex H protein] N6-aminomethyldihydrolipoyl-L-lysine + (6S)-5,6,7,8-tetrahydrofolate <-> a [glycine-cleavage complex H protein] N6-dihydrolipoyl-L-lysine + NH4(+) + (6R)-5,10-methylenetetrahydrofolate  (intracellular)

48. MNXR23378_i, EC 1.8.1.4
   H(+) + NADH(2-) + a [glycine-cleavage complex H protein] N6-lipoyl-L-lysine <-> a [glycine-cleavage complex H protein] N6-dihydrolipoyl-L-lysine + NAD(+)  (intracellular)
   Genes: MetaCyc_GHPT_992_MONOMER

49. L-Histidinol:NAD+ oxidoreductase, EC 1.1.1.23
   3 H(+) + 2 NADH(2-) + L-histidine zwitterion <-> L-histidinol(1+) + H2O + 2 NAD(+)  (intracellular)
   Genes: hisD [BAD_1129] or MetaCyc_GHPT_1176_MONOMER

50. (S)-Propane-1,2-diol:NAD+ oxidoreductase, EC 1.1.1.77
   H(+) + NADH(2-) + (S)-lactaldehyde <-> (S)-propane-1,2-diol + NAD(+)  (intracellular)
   Genes: MetaCyc_GHPT_426_MONOMER

51. MNXR21503_i
   H(+) + NADH(2-) + 3-dehydrocholate <-> isocholate + NAD(+)  (intracellular)

52. MNXR21502_i, EC 1.1.1.-
   H(+) + NADH(2-) + 3-dehydrocholate <-> cholate + NAD(+)  (intracellular)

53. 3alpha,7alpha,12alpha-trihydroxy-5beta-cholanate:NADP+ 12-oxidoreductase, EC 1.1.1.176
   H(+) + 3alpha,7alpha-dihydroxy-12-oxo-5beta-cholanate + NADPH <-> cholate + NADP(+)  (intracellular)

54. 3alpha,7alpha,12alpha-Trihydroxy-5beta-cholanate:NAD+ 7-oxidoreductase, EC 1.1.1.159
   H(+) + NADH(2-) + 3alpha,12alpha-dihydroxy-7-oxo-5beta-cholanate <-> cholate + NAD(+)  (intracellular)
   Genes: MetaCyc_GHPT_982_MONOMER

55. MNXR3068_i, EC 1.1.1.286, 1.1.1.41
   D-threo-isocitrate(3-) + NAD(+) <-> NADH(2-) + CO(2) + 2-oxoglutarate  (intracellular)
   Genes: MetaCyc_GHPT_814_MONOMER

56. MNXR3069_i, EC 1.1.1.42
   D-threo-isocitrate(3-) + NADP(+) <-> CO(2) + 2-oxoglutarate + NADPH  (intracellular)
   Genes: MetaCyc_GHPT_1396_MONOMER

57. MNXR64061_i, EC 6.4.1.3
   H(+) + 2-carboxyl-cerotoyl-CoA <-> hexacosanoyl-CoA + CO(2)  (intracellular)
   Genes: MetaCyc_GHPT_266_MONOMER

58. MNXR62031_i, EC 4.1.1.41
   H(+) + (S)-methylmalonyl-CoA <-> CO(2) + propanoyl-CoA  (intracellular)
   Genes: MetaCyc_GHPT_266_MONOMER

59. MNXR63862_i, EC 4.1.1.41
   H(+) + (R)-methylmalonyl-CoA <-> CO(2) + propanoyl-CoA  (intracellular)
   Genes: MetaCyc_GHPT_266_MONOMER

60. MNXR62080_i, EC 6.4.1.3
   H(+) + ADP + phosphate + (S)-methylmalonyl-CoA <-> ATP + bicarbonate + propanoyl-CoA  (intracellular)
   Genes: MetaCyc_GHPT_266_MONOMER

61. MNXR20175_i, EC 6.3.4.14
   H(+) + a carboxylated-biotinylated [BCCP dimer] + ADP + phosphate <-> ATP + bicarbonate + a biotinylated [BCCP dimer]  (intracellular)

62. MNXR6776_i, EC 4.1.1.31
   oxaloacetate + phosphate <-> bicarbonate + phosphoenolpyruvate  (intracellular)
   Genes: MetaCyc_GHPT_27_MONOMER

63. R07641, EC 6.3.4.16, 6.3.5.5
   2 H(+) + carbamoyl phosphate(2-) + 2 ADP + phosphate <-> NH4(+) + 2 ATP + bicarbonate  (intracellular)
   Genes: MetaCyc_GHPT_566_MONOMER or MetaCyc_GHPT_565_MONOMER

64. MNXR61852_i, EC 6.4.1.2
   H(+) + ADP + phosphate + malonyl-CoA <-> acetyl-CoA(4-) + ATP + bicarbonate  (intracellular)
   Genes: MetaCyc_GHPT_266_MONOMER or MetaCyc_GHPT_1553_MONOMER

65. MNXR63875_i, EC 6.4.1.2
   a biotinylated [BCCP dimer] + malonyl-CoA <-> a carboxylated-biotinylated [BCCP dimer] + acetyl-CoA(4-)  (intracellular)
   Genes: MetaCyc_GHPT_1553_MONOMER

66. MNXR22522_i
   2 H2O + acetyl-CoA(4-) <-> 5 H(+) + CoA + glyoxylate  (intracellular)

67. MNXR62931_i, EC 1.4.3.19
   H(+) + 2-iminoacetate + H2O <-> NH4(+) + glyoxylate  (intracellular)

68. Cystathionine L-homocysteine-lyase (deaminating), EC 4.4.1.8
   H2O + cystathionine <-> homocysteine zwitterion + NH4(+) + pyruvate  (intracellular)
   Genes: BAD_RS02705 [BAD_0507] or BAD_RS03380 [BAD_0635] or BAD_RS06200 [BAD_1170]

69. MNXR2930_i, EC 2.1.1.10
   H(+) + 2 L-methionine zwitterion <-> S-methyl-L-methionine zwitterion + homocysteine zwitterion  (intracellular)
   Genes: MetaCyc_GHPT_1033_MONOMER

70. MNXR24226_i
   H(+) + NH4(+) <-> NH4(+)  (intracellular)

71. MNXR21402_i
   N-acetylmuramoyl-L-alanyl-D-isoglutaminyl-N-(β-D-asparatyl)-L-lysyl-D-alanine-diphosphoundecaprenyl-N-acetylglucosamine + NH4(+) <-> N-acetylmuramoyl-L-alanyl-D-isoglutaminyl-N-(β-D-asparaginyl)-L-lysyl-D-alanine-diphosphoundecaprenyl-N-acetylglucosamine + H2O  (intracellular)

72. MNXR62355_i, EC 2.4.1.129
   H(+) + a peptidoglycan dimer (tetrapeptide) + Undecaprenyl diphosphate <-> 2 N-acetylmuramoyl-L-alanyl-D-isoglutaminyl-N-(β-D-asparaginyl)-L-lysyl-D-alanine-diphosphoundecaprenyl-N-acetylglucosamine  (intracellular)

73. MNXR21404_i
   H(+) + N-acetylmuramoyl-L-alanyl-D-glutamyl-L-lysyl-D-alanine-diphosphoundecaprenyl-N-acetylglucosamine + NH4(+) <-> H(+) + N-acetylmuramoyl-L-alanyl-D-isoglutaminyl-L-lysyl-D-alanyl-diphosphoundecaprenyl-N-acetylglucosamine + H2O  (intracellular)

74. MNXR21403_i, EC 6.3.1.12
   H(+) + N-acetylmuramoyl-L-alanyl-D-isoglutaminyl-N-(β-D-asparatyl)-L-lysyl-D-alanine-diphosphoundecaprenyl-N-acetylglucosamine + ADP + phosphate <-> N-acetylmuramoyl-L-alanyl-D-isoglutaminyl-L-lysyl-D-alanyl-diphosphoundecaprenyl-N-acetylglucosamine + ATP + D-aspartate(1-)  (intracellular)

75. MNXR21397_i, EC 6.3.1.-
   H(+) + diphosphate(3-) + N-acetylmuramoyl-L-alanyl-D-isoglutaminyl-N-(β-D-asparaginyl)-L-lysyl-D-alanyl-D-alanine-diphosphoundecaprenyl-N-acetylglucosamine + AMP <-> N-acetylmuramoyl-L-alanyl-D-isoglutaminyl-N-(β-D-asparatyl)-L-lysyl-D-alanyl-D-alanine-diphosphoundecaprenyl-N-acetylglucosamine + NH4(+) + ATP  (intracellular)
   Genes: MetaCyc_GHPT_1124_MONOMER

76. pyridoxal 5'-phosphate synthase (glutamine hydrolyzing), EC 4.3.3.6
   H(+) + pyridoxal 5'-phosphate + 4 H2O + phosphate <-> NH4(+) + D-glyceraldehyde 3-phosphate + D-ribose 5-phosphate  (intracellular)
   Genes: MetaCyc_GHPT_1463_MONOMER

77. pyridoxal 5'-phosphate synthase (glutamine hydrolyzing), EC 4.3.3.6
   H(+) + pyridoxal 5'-phosphate + 3 H2O + L-glutamate + phosphate <-> L-glutamine zwitterion + D-glyceraldehyde 3-phosphate + D-ribose 5-phosphate  (intracellular)
   Genes: MetaCyc_GHPT_1463_MONOMER

78. MNXR63001_i
   L-glutamate + N-acetylglutaminylglutamine amide <-> L-glutamine zwitterion + N-acetylglutaminylglutamine  (intracellular)
   Genes: MetaCyc_GHPT_1462_MONOMER

79. 2-Acetolactate pyruvate-lyase (carboxylating), EC 2.2.1.6
   pyruvate + 2-Hydroxyethyl-ThPP <-> H(+) + 2-acetyllactate + Thiamine diphosphate  (intracellular)
   Genes: ilvN [BAD_0220] or BAD_RS01165 [BAD_0221]

80. MNXR62612_i
   Thiamine diphosphate + a [pyruvate dehydrogenase E2 protein] N6-S-acetyldihydrolipoyl-L-lysine <-> a [pyruvate dehydrogenase E2 protein] N6-lipoyl-L-lysine + 2-Hydroxyethyl-ThPP  (intracellular)

81. MNXR24112_i, EC 1.2.4.1
   H(+) + pyruvate + a [pyruvate dehydrogenase E2 protein] N6-lipoyl-L-lysine <-> CO(2) + a [pyruvate dehydrogenase E2 protein] N6-S-acetyldihydrolipoyl-L-lysine  (intracellular)

82. MNXR37884_i, EC 2.3.1.41
   CO(2) + a 3-oxo-myristoyl-[acp] + holo-[acyl-carrier protein] <-> a dodecanoyl-[acp] + a malonyl-[acp]  (intracellular)

83. MNXR37883_i, EC 2.3.1.41
   CO(2) + a 3-oxo-dodecanoyl-[acp] + holo-[acyl-carrier protein] <-> a decanoyl-[acp] + a malonyl-[acp]  (intracellular)

84. MNXR23951_i, EC 1.3.1.9
   H(+) + NADH(2-) + a trans-Δ2-decenoyl-[acp] <-> a decanoyl-[acp] + NAD(+)  (intracellular)

85. RXN-13872
   NAD(+) <-> cyclic ADP-ribose: C15H20N5O13P2 + nicotinamide  (intracellular)

86. RXN-13873
   cyclic ADP-ribose: C15H20N5O13P2 + H2O <-> ADP-D-ribose + H(+)  (intracellular)

87. MNXR22345_i, EC 1.1.1.35
   H(+) + NADH(2-) + 3-[(3aS,4S,5R,7aS)-5-hydroxy-7a-methyl-1-oxo-octahydro-1H-inden-4-yl]-3-oxopropanoyl-CoA <-> NAD(+) + 3-[(3aS,4S,5R,7aS)-5-hydroxy-7a-methyl-1-oxo-octahydro-1H-inden-4-yl]-3-hydroxypropanoyl-CoA  (intracellular)

88. MNXR22344_i, EC 4.2.1.-
   H2O + (2E)-3-[(3aS,4S,5R,7aS)-5-hydroxy-7a-methyl-1-oxo-octahydro-1H-inden-4-yl]prop-2-enoyl-CoA <-> 3-[(3aS,4S,5R,7aS)-5-hydroxy-7a-methyl-1-oxo-octahydro-1H-inden-4-yl]-3-hydroxypropanoyl-CoA  (intracellular)

89. MNXR23954_i, EC 1.3.1.9
   H(+) + NADH(2-) + a trans hexadecenoyl-[acp] <-> a palmitoyl-[acp] + NAD(+)  (intracellular)

90. MNXR63788_i, EC 2.3.1.41
   H(+) + a palmitoyl-[acp] + malonyl-CoA <-> a 3-oxo-stearoyl-[acp] + CoA + CO(2)  (intracellular)

91. MNXR37882_i, EC 2.3.1.41
   CO(2) + a 3-oxo-decanoyl-[acp] + holo-[acyl-carrier protein] <-> an octanoyl-[acp] + a malonyl-[acp]  (intracellular)

92. MNXR23950_i, EC 1.3.1.9
   H(+) + NADH(2-) + a trans oct-2-enoyl-[acp] <-> an octanoyl-[acp] + NAD(+)  (intracellular)

93. MNXR23952_i, EC 1.3.1.9
   H(+) + NADH(2-) + a trans dodec-2-enoyl-[acp] <-> a dodecanoyl-[acp] + NAD(+)  (intracellular)

94. MNXR22552_i, EC 1.1.1.-
   NADH(2-) + CO(2) + D-ribulose 5-phosphate(2-) <-> 6-phosphonatooxy-D-gluconate + NAD(+)  (intracellular)

95. MNXR23949_i, EC 1.3.1.9
   H(+) + NADH(2-) + a trans hex-2-enoyl-[acp] <-> a hexanoyl-[acp] + NAD(+)  (intracellular)

96. MNXR37881_i, EC 2.3.1.41
   CO(2) + a 3-oxo-octanoyl-[acp] + holo-[acyl-carrier protein] <-> a malonyl-[acp] + a hexanoyl-[acp]  (intracellular)

97. MNXR37880_i, EC 2.3.1.41
   CO(2) + a 3-oxo-hexanoyl-[acp] + holo-[acyl-carrier protein] <-> a butyryl-[acp] + a malonyl-[acp]  (intracellular)

98. MNXR23948_i, EC 1.3.1.9
   H(+) + NADH(2-) + a crotonyl-[acp] <-> a butyryl-[acp] + NAD(+)  (intracellular)

99. MNXR22914_i, EC 1.1.1.1
   H(+) + NADH(2-) + 3-methylthiopropanal <-> 3-methylthiopropanol + NAD(+)  (intracellular)
   Genes: MetaCyc_GHPT_335_MONOMER or MetaCyc_GHPT_542_MONOMER

100. Secondary_alcohol:NAD+ oxidoreductase, EC 1.1.1.1, 1.1.1.-
   H(+) + NADH(2-) + ketone <-> a secondary alcohol + NAD(+)  (intracellular)
   Genes: MetaCyc_GHPT_335_MONOMER or MetaCyc_GHPT_542_MONOMER

101. MNXR21100_i, EC 1.1.1.1
   H(+) + NADH(2-) + 3-methoxy-4-hydroxyphenylglycolaldehyde <-> 3-methoxy-4-hydroxyphenylglycol + NAD(+)  (intracellular)
   Genes: MetaCyc_GHPT_335_MONOMER or MetaCyc_GHPT_542_MONOMER

102. RXN66-478
   phytol + NAD(+) <-> phytenal: C20H38O + NADH(2-) + H(+)  (intracellular)
   Genes: MetaCyc_GHPT_335_MONOMER or MetaCyc_GHPT_542_MONOMER

103. MNXR22348_i
   NADH(2-) + H2O <-> (6S)-6beta-hydroxy-1,4,5,6-tetrahydronicotinamide adenine dinucleotide  (intracellular)

104. MNXR22349_i
   NADH(2-) + H2O <-> (6R)-6beta-hydroxy-1,4,5,6-tetrahydronicotinamide adenine dinucleotide  (intracellular)

105. 3-Methylbutanol:NAD(P) oxidoreductase, EC 1.1.1.1, 1.1.1.265
   H(+) + NADH(2-) + 3-methylbutanal <-> isoamylol + NAD(+)  (intracellular)
   Genes: MetaCyc_GHPT_335_MONOMER or MetaCyc_GHPT_542_MONOMER

106. MNXR22689_i, EC 1.1.1.1
   H(+) + NADH(2-) + 3-indoleglycolaldehyde <-> NAD(+) + indole-3-glycol  (intracellular)
   Genes: MetaCyc_GHPT_335_MONOMER or MetaCyc_GHPT_542_MONOMER

107. MNXR22890_i, EC 1.1.1.1
   H(+) + NADH(2-) + isobutyraldehyde <-> isobutanol + NAD(+)  (intracellular)
   Genes: MetaCyc_GHPT_335_MONOMER or MetaCyc_GHPT_542_MONOMER

108. MNXR22908_i, EC 1.1.1.1
   H(+) + NADH(2-) + 2-methylbutanal <-> 2-methylbutan-1-ol + NAD(+)  (intracellular)
   Genes: MetaCyc_GHPT_335_MONOMER or MetaCyc_GHPT_542_MONOMER

109. MNXR21032_i, EC 1.1.1.1
   H(+) + NADH(2-) + (5-hydroxyindol-3-yl)acetaldehyde <-> NAD(+) + 5-hydroxytryptophol  (intracellular)
   Genes: MetaCyc_GHPT_335_MONOMER or MetaCyc_GHPT_542_MONOMER

110. acetyl-CoA:acetoin O-acetyltransferase, EC 2.3.1.190
   H(+) + NADH(2-) + acetyl-CoA(4-) + acetaldehyde <-> CoA + acetoin + NAD(+)  (intracellular)

111. MNXR61473_i, EC 1.8.1.4
   H(+) + NADH(2-) + a [lipoyl-carrier protein] N6-lipoyl-L-lysine <-> a [lipoyl-carrier protein] N6-dihydrolipoyl-L-lysine + NAD(+)  (intracellular)
   Genes: MetaCyc_GHPT_992_MONOMER

112. Dihydrolipoamide:NAD+ oxidoreductase, EC 1.8.1.4
   H(+) + NADH(2-) + lipoamide <-> (R)-dihydrolipoamide + NAD(+)  (intracellular)
   Genes: MetaCyc_GHPT_992_MONOMER

113. MNXR23934_i, EC 1.3.1.9
   H(+) + NADH(2-) + a trans-octadec-2-enoyl-[acp] <-> a stearoyl-[acp] + NAD(+)  (intracellular)

114. MNXR63775_i, EC 3.1.2.14
   H2O + a stearoyl-[acp] <-> H(+) + stearate + holo-[acyl-carrier protein]  (intracellular)

115. MNXR37315_i, EC 2.3.1.41
   a 3-oxo-cis-Δ7-tetradecenoyl-[acp] + CO(2) + holo-[acyl-carrier protein] <-> a cis-Δ5-dodecenoyl-[acp] + a malonyl-[acp]  (intracellular)

116. MNXR24132_i, EC 1.3.1.10
   H(+) + a trans-Δ3-cis-Δ5-dodecenoyl-[acp] + NADPH <-> a cis-Δ5-dodecenoyl-[acp] + NADP(+)  (intracellular)

117. MNXR23864_i, EC 1.1.1.100
   H(+) + NADPH + a 3-oxo-hexanoyl-[acp] <-> an (R)-3-hydroxyhexanoyl-[acp] + NADP(+)  (intracellular)

118. MNXR23865_i, EC 4.2.1.59
   H2O + a trans hex-2-enoyl-[acp] <-> an (R)-3-hydroxyhexanoyl-[acp]  (intracellular)

119. MNXR64086_i, EC 1.1.1.100
   H(+) + a cis-delta17-3-oxo-C36:1-[acp] + NADPH <-> a cis-delta17-3-hydroxyC36:1-[acp] + NADP(+)  (intracellular)

120. MNXR62733_i, EC 1.1.1.100
   H(+) + NADPH + 3-oxo-eicosatrienoyl-CoA <-> NADP(+) + 3-hydroxy-eicosatrienoyl-CoA  (intracellular)
   Genes: MetaCyc_GHPT_982_MONOMER

121. MNXR23861_i, EC 1.1.1.100
   H(+) + NADPH + an acetoacetyl-[acp] <-> NADP(+) + a (R)-3-hydroxybutanoyl-[acp]  (intracellular)
   Genes: MetaCyc_GHPT_982_MONOMER

122. MNXR20006_i, EC 4.2.1.59
   H2O + a crotonyl-[acp] <-> a (R)-3-hydroxybutanoyl-[acp]  (intracellular)

123. MNXR62989_i, EC 1.1.1.100
   H(+) + NADPH + 3-oxo-docosapentaenoyl-CoA <-> NADP(+) + 3-hydroxy-docosapentaenoyl-CoA  (intracellular)
   Genes: MetaCyc_GHPT_982_MONOMER

124. MNXR20512_i, EC 1.2.1.50
   H(+) + acyl-CoA + NADPH <-> CoA + NADP(+) + long-chain aldehydes  (intracellular)
   Genes: MetaCyc_GHPT_981_MONOMER

125. MNXR62155_i, EC 1.2.1.50
   H(+) + acyl-CoA + NADPH <-> CoA + NADP(+) + a very-long-chain aldehyde  (intracellular)
   Genes: MetaCyc_GHPT_981_MONOMER

126. MNXR9994_i, EC 1.1.1.201
   H(+) + 3alpha,12alpha-dihydroxy-7-oxo-5beta-cholanate + NADPH <-> 7-epicholate + NADP(+)  (intracellular)

127. 12beta-hydroxysteroid:NADP+ 12-oxidoreductase, EC 1.1.1.238
   H(+) + 3alpha,7alpha-dihydroxy-12-oxo-5beta-cholanate + NADPH <-> 3alpha,7alpha,12beta-trihydroxy-5beta-cholanate + NADP(+)  (intracellular)

128. RXN-14014
   (S)-2,3,4,5-tetrahydrodipicolinate(2-) + NADP(+) + H2O <-> (4S)-4-hydroxy-2,3,4,5-tetrahydro-(2S)-dipicolinate + NADPH + H(+)  (intracellular)
   Genes: MetaCyc_GHPT_1359_MONOMER

129. reduced-riboflavin:NADP+ oxidoreductase, EC 1.5.1.30, 1.5.1.41
   2 H(+) + riboflavin + NADPH <-> H(+) + reduced riboflavin + NADP(+)  (intracellular)
   Genes: MetaCyc_GHPT_1632_MONOMER

130. Ferredoxin:NADP+ oxidoreductase, EC 1.18.1.2
   H(+) + 2 reduced ferredoxin + NADP(+) <-> 2 oxidized ferredoxin + NADPH  (intracellular)
   Genes: MetaCyc_GHPT_65_MONOMER

131. plastocyanin:ferredoxin oxidoreductase (light-dependent), EC 1.97.1.12
   reduced ferredoxin + an oxidized plastocyanin <-> oxidized ferredoxin + hnu + a reduced plastocyanin  (intracellular)

132. MNXR26753_i, EC 1.10.3.9
   2 plastoquinol-9 + dioxygen <-> 2 plastoquinone-9 + 2 H2O + 4 hnu  (intracellular)

133. Plastoquinol:oxidized-plastocyanin oxidoreductase, EC 1.10.9.1, 1.10.99.1
   2 H(+) + plastoquinol-9 + 2 an oxidized plastocyanin <-> 4 H(+) + plastoquinone-9 + 2 a reduced plastocyanin  (intracellular)

134. primary_alcohol:NADP+ oxidoreductase, EC 1.1.1.2, 1.1.1.71
   H(+) + aldehyde + NADPH <-> NADP(+) + a primary alcohol  (intracellular)
   Genes: MetaCyc_GHPT_335_MONOMER or MetaCyc_GHPT_542_MONOMER

135. Carboxylic-ester hydrolase, EC 3.1.1.1
   H(+) + fatty acid anion + a primary alcohol <-> carboxylic ester + H2O  (intracellular)
   Genes: MetaCyc_GHPT_1646_MONOMER

136. MNXR37387_i, EC 1.1.2.8
   a primary alcohol + 2 an oxidized cytochrome c550 <-> aldehyde + 2 a reduced cytochrome c550  (intracellular)
   Genes: MetaCyc_GHPT_335_MONOMER or MetaCyc_GHPT_542_MONOMER

137. alcohol:azurin oxidoreductase, EC 1.1.9.1
   a primary alcohol + an oxidized azurin <-> aldehyde + a reduced azurin  (intracellular)
   Genes: MetaCyc_GHPT_335_MONOMER or MetaCyc_GHPT_542_MONOMER

138. MNXR37386_i, EC 1.1.2.7
   2 an oxidized cytochrome cL + a primary alcohol <-> 2 a reduced cytochrome cL + aldehyde  (intracellular)
   Genes: MetaCyc_GHPT_335_MONOMER or MetaCyc_GHPT_542_MONOMER

139. phosphate-monoester phosphohydrolase, EC 3.1.3.1, 3.1.3.2
   a primary alcohol + phosphate <-> phosphate monoester (0) + H2O  (intracellular)
   Genes: MetaCyc_GHPT_1612_MONOMER

140. MNXR62701_i
   H(+) + NADPH + selenodiglutathione(2-) <-> H(+) + NADP(+) + glutathione + glutathioselenol(1-)  (intracellular)

141. MNXR62703_i
   H(+) + NADPH + glutathioselenol(1-) <-> NADP(+) + glutathione + hydrogen selenide  (intracellular)

142. MNXR62674_i, EC 1.8.4.9
   3 H(+) + selenous acid + AMP + glutathione disulfide(2-) <-> 2 H(+) + adenosine 5'-phosphoselenate + 2 glutathione  (intracellular)

143. S-(2-Hydroxyacyl)glutathione hydrolase, EC 3.1.2.6
   H2O + S-(2-hydroxyacyl)glutathione <-> glutathione + 2-hydroxy carboxylate  (intracellular)
   Genes: MetaCyc_GHPT_53_MONOMER

144. MNXR5632_i, EC 1.1.1.-, 1.1.1.42
   H(+) + oxalatosuccinate(3-) + NADPH <-> D-threo-isocitrate(3-) + NADP(+)  (intracellular)

145. MNXR444_i, EC 4.2.1.3
   H2O + cis-aconitate(3-) <-> D-threo-isocitrate(3-)  (intracellular)
   Genes: MetaCyc_GHPT_1099_MONOMER

146. RXN-14047
   citrate <-> D-threo-isocitrate(3-)  (intracellular)
   Genes: MetaCyc_GHPT_1099_MONOMER

147. MNXR64075_i, EC 1.1.1.100
   H(+) + a cis,cis-delta11,23-3-oxo-C42:2-[acp] + NADPH <-> a cis,cis-delta11,23-3-hydroxyC42:2-[acp] + NADP(+)  (intracellular)
   Genes: MetaCyc_GHPT_982_MONOMER

148. MNXR23874_i, EC 1.1.1.100
   H(+) + NADPH + a 3-oxo-dodecanoyl-[acp] <-> a (R)-3-hydroxydodecanoyl-[acp] + NADP(+)  (intracellular)
   Genes: MetaCyc_GHPT_982_MONOMER

149. MNXR23875_i, EC 4.2.1.59
   H2O + a trans dodec-2-enoyl-[acp] <-> a (R)-3-hydroxydodecanoyl-[acp]  (intracellular)

150. MNXR64058_i, EC 1.1.1.100
   H(+) + a cis,cis-delta5,17-3-oxo-C36:2-[acp] + NADPH <-> a cis,cis-delta5,17-3-hydroxyC36:2[acp] + NADP(+)  (intracellular)
   Genes: MetaCyc_GHPT_982_MONOMER

151. MNXR20967_i, EC 1.3.1.10
   H(+) + a trans-Δ3-cis-Δ7-tetradecenoyl-[acp] + NADPH <-> a cis-Δ7-tetradecenoyl-[acp] + NADP(+)  (intracellular)

152. MNXR37316_i, EC 2.3.1.41
   a 3-oxo-cis-Δ9-hexadecenoyl-[acp] + CO(2) + holo-[acyl-carrier protein] <-> a cis-Δ7-tetradecenoyl-[acp] + a malonyl-[acp]  (intracellular)

153. MNXR36837_i, EC 2.3.1.41
   CO(2) + a 3-oxoacyl-[acp] + holo-[acyl-carrier protein] <-> a 2,3,4-saturated fatty acyl-[acp] + a malonyl-[acp]  (intracellular)

154. MNXR20330_i, EC 1.3.1.9
   H(+) + NADH(2-) + a trans-2-enoyl-[acyl-carrier protein] <-> a 2,3,4-saturated fatty acyl-[acp] + NAD(+)  (intracellular)

155. MNXR20331_i, EC 1.3.1.10
   H(+) + a trans-2-enoyl-[acyl-carrier protein] + NADPH <-> NADP(+) + a 2,3,4-saturated fatty acyl-[acp]  (intracellular)

156. MNXR64025_i, EC 1.1.1.100
   H(+) + a cis,cis-delta17,35-3-oxo-C54:2-[acp] + NADPH <-> a cis,cis-delta17,35-3-hydroxyC54:2-[acp] + NADP(+)  (intracellular)
   Genes: MetaCyc_GHPT_982_MONOMER

157. MNXR23871_i, EC 1.1.1.100
   H(+) + NADPH + a 3-oxo-decanoyl-[acp] <-> NADP(+) + an (R)-3-hydroxydecanoyl-[acp]  (intracellular)
   Genes: MetaCyc_GHPT_982_MONOMER

158. MNXR20342_i, EC 4.2.1.59
   H2O + a trans-Δ2-decenoyl-[acp] <-> an (R)-3-hydroxydecanoyl-[acp]  (intracellular)

159. MNXR64037_i, EC 1.1.1.100
   H(+) + a cis,cis-delta9,21-3-oxo-C40:2-[acp] + NADPH <-> a cis,cis-delta9,21-3-hydroxyC40:2-[acp] + NADP(+)  (intracellular)
   Genes: MetaCyc_GHPT_982_MONOMER

160. MNXR23868_i, EC 1.1.1.100
   H(+) + NADPH + a 3-oxo-octanoyl-[acp] <-> a (R)-3-hydroxyoctanoyl-[acp] + NADP(+)  (intracellular)
   Genes: MetaCyc_GHPT_982_MONOMER

161. MNXR20007_i, EC 4.2.1.59
   H2O + a trans oct-2-enoyl-[acp] <-> a (R)-3-hydroxyoctanoyl-[acp]  (intracellular)

162. MNXR64011_i, EC 1.1.1.100
   H(+) + a cis,cis-delta13,31-3-oxo-C50:2-[acp] + NADPH <-> a cis,cis-delta13,31-3-hydroxy C50:2-[acp] + NADP(+)  (intracellular)
   Genes: MetaCyc_GHPT_982_MONOMER

163. MNXR24130_i, EC 1.1.1.100
   H(+) + a 3-oxo-cis-Δ5-dodecenoyl-[acp] + NADPH <-> a 3R-hydroxy cis Δ5-dodecenoyl-[acp] + NADP(+)  (intracellular)
   Genes: MetaCyc_GHPT_982_MONOMER

164. MNXR24131_i, EC 4.2.1.59
   a trans-Δ3-cis-Δ5-dodecenoyl-[acp] + H2O <-> a 3R-hydroxy cis Δ5-dodecenoyl-[acp]  (intracellular)

165. MNXR23878_i, EC 1.1.1.100
   H(+) + NADPH + a 3-oxo-myristoyl-[acp] <-> NADP(+) + an (3R)-3-hydroxymyristoyl-[acp]  (intracellular)
   Genes: MetaCyc_GHPT_982_MONOMER

166. MNXR23879_i, EC 4.2.1.59
   H2O + a trans tetradec-2-enoyl-[acp] <-> an (3R)-3-hydroxymyristoyl-[acp]  (intracellular)

167. MNXR64052_i, EC 1.1.1.100
   H(+) + a cis-delta7-3-oxo-C26:1-[acp] + NADPH <-> a cis-delta7-3-hydroxyC26:1-[acp] + NADP(+)  (intracellular)
   Genes: MetaCyc_GHPT_982_MONOMER

168. MNXR64073_i, EC 1.1.1.100
   H(+) + a cis,cis-delta9,27-3-oxo-C46:2-[acp] + NADPH <-> a cis,cis-delta9,27-3-hydroxyC46:2-[acp] + NADP(+)  (intracellular)
   Genes: MetaCyc_GHPT_982_MONOMER

169. MNXR64065_i, EC 1.1.1.100
   H(+) + a cis,cis-delta15,27-3-oxo-C46:2-[acp] + NADPH <-> a cis,cis-delta15,27-3-hydroxyC46:2-[acp] + NADP(+)  (intracellular)
   Genes: MetaCyc_GHPT_982_MONOMER

170. MNXR64059_i, EC 1.1.1.100
   H(+) + a cis,cis-delta19,37-3-oxo-C56:2-[acp] + NADPH <-> a cis,cis-delta19,37-3-hydroxy-C56:2-[acp] + NADP(+)  (intracellular)
   Genes: MetaCyc_GHPT_982_MONOMER

171. MNXR64051_i, EC 1.1.1.100
   H(+) + a cis-delta15-3-oxo-C34:1-[acp] + NADPH <-> a cis-delta15-3-hydroxyC34:1-[acp] + NADP(+)  (intracellular)
   Genes: MetaCyc_GHPT_982_MONOMER

172. MNXR64039_i, EC 1.1.1.100
   H(+) + a cis-delta13-3-oxo-C32:1-[acp] + NADPH <-> a cis-delta13-3-hydroxyC32:1-[acp] + NADP(+)  (intracellular)
   Genes: MetaCyc_GHPT_982_MONOMER

173. MNXR23888_i, EC 1.1.1.100
   H(+) + a 3-oxo-petroslinoyl-[acp] + NADPH <-> a (R)-3-hydroxypetroselinoyl-[acp] + NADP(+)  (intracellular)
   Genes: MetaCyc_GHPT_982_MONOMER

174. MNXR21506_i, EC 1.1.1.100
   H(+) + a 3-oxo-glutaryl-[acp] methyl ester + NADPH <-> a 3R-hydroxyglutaryl-[acp] methyl ester + NADP(+)  (intracellular)
   Genes: MetaCyc_GHPT_982_MONOMER